I49 (AGStecher/OMM12-Resource): thiazole component of thiamine diphosphate biosynthesis I
Organism: Limosilactobacillus reuteri
3 reactions and 4 genes.

1. 1-Deoxy-D-xylulose-5-phosphate pyruvate-lyase (carboxylating), EC 2.2.1.7, 4.1.3.37
   H+ + Pyruvate + Glyceraldehyde3-phosphate -> CO2 + 1-deoxy-D-xylulose5-phosphate  (cytosol)
   Genes: QQR14741_1

2. RXN-9787, EC 2.8.1.7
   L-Cysteine + a [ThiI sulfur-carrier protein]-L-cysteine -> L-Alanine + a ThiI persulfide  (cytosol)
   Genes: QQR14797_1 or QQR14992_1 or QQR15094_1

3. RXN-9788, EC 2.8.1.7
   2 Reducedferredoxin + a ThiI persulfide + Adenylated-ThiS-Proteins -> AMP + 2 Oxidizedferredoxin + a [ThiI sulfur-carrier protein]-L-cysteine + C-terminal Gly-NH-CH(2)-C(O)SH residue  (cytosol)
   Genes: QQR14797_1 or QQR14992_1 or QQR15094_1